AGORA2 Parabacteroides distasonis CL09T03C24: Starch and sucrose metabolism
Organism: Parabacteroides distasonis CL09T03C24
32 reactions and 42 genes.
Reactions are grouped by the subsystem they have in other AGORA2 strains.

reaction | equation | compartment | EC | gene rule | PMID
Alpha-Amylase, Extracellular (Strch1 -> Strch2), periplasmatic | 8 Water + starch, structure 1 (1,6-{7[1,4-Glc], 4[1,4-Glc]}) => 8 D-glucose + starch, structure 2 (1,6-{2[1,4-Glc], [1,4-Glc]}) | periplasm | - | - | -
Oligo-1, 6-Glucosidase (Strch2 ->Strch3), Extracellular, periplasmatic | Water + starch, structure 2 (1,6-{2[1,4-Glc], [1,4-Glc]}) => D-glucose + Maltose | periplasm | - | - | -
1,4-beta-D-Glucan glucohydrolase | Celloheptaose + Water <=> Cellohexaose + D-glucose | cytoplasm | - | HMPREF1059_RS10515 or WP_005865587.1 | -
1,4-beta-D-Glucan glucohydrolase | Cellohexaose + Water <=> Cellopentaose + D-glucose | cytoplasm | - | WP_005865587.1 or HMPREF1059_RS10515 | -
1,4-beta-D-Glucan glucohydrolase | Cellopentaose + Water <=> Cellotetraose + D-glucose | cytoplasm | - | HMPREF1059_RS10515 or WP_005865587.1 | -
1,4-beta-D-Glucan glucohydrolase | Cellotetraose + Water <=> Cellotriose + D-glucose | cytoplasm | - | HMPREF1059_RS10515 or WP_005865587.1 | -
Cellotriose glucohydrolase | Cellotriose + Water <=> cellobiose + D-glucose | cytoplasm | - | WP_005865587.1 or HMPREF1059_RS10515 | -
1,4-beta-D-Glucan glucohydrolase | cellobiose + Water => 2 D-glucose | cytoplasm | 3.2.1.21 | WP_005863641.1 or HMPREF1059_RS00300 or WP_005863643.1 or HMPREF1059_RS14935 or WP_005866442.1 or HMPREF1059_RS13075 or HMPREF1059_RS04745 or HMPREF1059_RS16320 or HMPREF1059_RS05255 or HMPREF1059_RS10515 or WP_005865587.1 | -
D Glucose 1 phosphate D glucose 1 phosphate 6 phosphotransferase | 2 D-Glucose 1-phosphate + proton <=> Alpha-D-Glucose 1,6-bisphosphate + D-glucose | cytoplasm | - | FQN59_RS18855 or WP_005863435.1 or WP_005867368.1 | -
beta-glucosidase (methyl-alpha-D-glucoside) | Water + alpha-Methyl-D-glucoside <=> D-glucose + methanol | cytoplasm | 3.2.1.21 | HMPREF1059_RS14935 or WP_005863643.1 or HMPREF1059_RS00300 or WP_005863641.1 or WP_005866442.1 or HMPREF1059_RS04745 or HMPREF1059_RS13075 | -
beta-glucosidase | Water + beta-Methylglucoside <=> D-glucose + methanol | cytoplasm | 3.2.1.21 | WP_005866442.1 or HMPREF1059_RS04745 or HMPREF1059_RS13075 or WP_005863643.1 or HMPREF1059_RS14935 or HMPREF1059_RS00300 or WP_005863641.1 | -
Maltose phosphorylase | Maltose + hydrogenphosphate <=> beta D-Glucose 1-phosphate + D-glucose | cytoplasm | 2.4.1.8 | FQN59_RS19785 | -
Maltodextrin glucosidase (dextrin) | Dextrin + 5 Water => 6 D-glucose | cytoplasm | 3.2.1.20 | HMPREF1059_RS02020 or WP_005862680.1 | -
glycogen phosphorylase | Glycogen + hydrogenphosphate => D-Glucose 1-phosphate | cytoplasm | - | HMPREF1059_RS17010 or HMPREF1059_RS07985 | -
3 phospho D glyceroyl phosphate alpha D glucose 1 phosphate 6 phosphotransferase | 3-Phospho-D-glyceroyl phosphate + D-Glucose 1-phosphate => 3-Phospho-D-glycerate + Alpha-D-Glucose 1,6-bisphosphate | cytoplasm | - | HMPREF1059_RS17020 or pfkA or WP_005858904.1 or HMPREF1059_RS06110 or HMPREF1059_RS18570 or FQN59_RS06830 | -
Glucose-1-phosphate cytidylyltransferase (EC 2.7.7.33) | CTP + D-Glucose 1-phosphate + proton <=> CDPglucose + Diphosphate | cytoplasm | 2.7.7.33 | HMPREF1059_RS19715 or WP_005868204.1 | -
Isomaltose 6-alpha-D-glucanohydrolase | Water + Isomaltose, Brachiose => 2 D-glucose | cytoplasm | 3.2.1.10 | WP_005862680.1 or HMPREF1059_RS02020 | -
alpha,alpha-trehalose-phosphate synthase (UDP-forming) | D-Glucose 6-phosphate + UDPglucose => proton + alpha,alpha-Trehalose 6-phosphate + UDP | cytoplasm | 2.4.1.15 | HMPREF1059_RS21200 | -
trehalose-phosphatase | Water + alpha,alpha-Trehalose 6-phosphate => hydrogenphosphate + Trehalose | cytoplasm | 3.1.3.12 | HMPREF1059_RS21200 | -
maltose trehalose isomerase | Trehalose <=> Maltose | cytoplasm | 5.4.99.16 | HMPREF1059_RS15610 or WP_005854126.1 or HMPREF1059_RS15605 | -
Amylomaltase (maltotriose) | Maltose + maltotriose => D-glucose + Maltotetraose | cytoplasm | 2.4.1.25 | HMPREF1059_RS10265 | -
Amylomaltase (maltotetraose) | Maltose + Maltotetraose => D-glucose + maltopentaose | cytoplasm | 2.4.1.25 | HMPREF1059_RS10265 | -
Amylomaltase (maltopentaose) | Maltose + maltopentaose => D-glucose + Maltohexaose | cytoplasm | 2.4.1.25 | HMPREF1059_RS10265 | -
Amylomaltase (maltohexaose) | Maltose + Maltohexaose => D-glucose + maltoheptaose | cytoplasm | 2.4.1.25 | HMPREF1059_RS10265 | -
Maltodextrin glucosidase (maltoheptaose) | Water + maltoheptaose => D-glucose + Maltohexaose | cytoplasm | 3.2.1.1 | WP_005862680.1 or HMPREF1059_RS02020 | -
Maltodextrin glucosidase (maltohexaose) | Water + Maltohexaose => D-glucose + maltopentaose | cytoplasm | 3.2.1.1 | WP_005862680.1 or HMPREF1059_RS02020 | -
Maltodextrin glucosidase (maltopentaose) | Water + maltopentaose => D-glucose + Maltotetraose | cytoplasm | 3.2.1.1 | HMPREF1059_RS02020 or WP_005862680.1 | -
Maltodextrin glucosidase (maltotetraose) | Water + Maltotetraose => D-glucose + maltotriose | cytoplasm | 3.2.1.1 | WP_005862680.1 or HMPREF1059_RS02020 | -
Maltodextrin Glucosidase (Maltotriose) | Water + maltotriose => D-glucose + Maltose | cytoplasm | 3.2.1.20 | WP_005862680.1 or HMPREF1059_RS02020 | -
Alpha-Glucosidase | Water + Maltose => 2 D-glucose | cytoplasm | 3.2.1.20 | WP_005862680.1 or HMPREF1059_RS02020 or HMPREF1059_RS10115 or HMPREF1059_RS17235 or HMPREF1059_RS13015 or HMPREF1059_RS11490 or WP_050776227.1 | -
maltose O-acetyltransferase | Acetyl-CoA + Maltose <=> Acetyl-maltose + Coenzyme A | cytoplasm | 2.3.1.79 | FQN59_RS16820 or HMPREF1059_RS19620 or WP_005867690.1 or HMPREF1059_RS06800 | -
Alpha, Alpha-Trehalase | Water + Trehalose => 2 D-glucose | cytoplasm | 3.2.1.28 | HMPREF1059_RS04405 | -

Genes: WP_005865587.1, HMPREF1059_RS10515, HMPREF1059_RS10265, WP_005863641.1, HMPREF1059_RS00300, WP_005863643.1, HMPREF1059_RS14935, WP_005866442.1, HMPREF1059_RS13075, HMPREF1059_RS04745, HMPREF1059_RS16320, HMPREF1059_RS05255, HMPREF1059_RS02020, WP_005862680.1, HMPREF1059_RS17020, pfkA, WP_005858904.1, HMPREF1059_RS06110, HMPREF1059_RS18570, FQN59_RS06830, HMPREF1059_RS19715, WP_005868204.1, FQN59_RS18855, WP_005863435.1, WP_005867368.1, HMPREF1059_RS17010, HMPREF1059_RS07985, HMPREF1059_RS10115, HMPREF1059_RS17235, HMPREF1059_RS13015, HMPREF1059_RS11490, WP_050776227.1, FQN59_RS16820, HMPREF1059_RS19620, WP_005867690.1, HMPREF1059_RS06800, FQN59_RS19785, HMPREF1059_RS15610, WP_005854126.1, HMPREF1059_RS15605, HMPREF1059_RS21200, HMPREF1059_RS04405